Alanine, aspartate and glutamate metabolism in Saccharomyces cerevisiae S288C
Subsystem of Model Exported from COBRA Toolbox (hongzhonglu/yeast_GEM_multi_omics_analysis), a genome-scale metabolic model of Saccharomyces cerevisiae S288C. It holds 14 reactions and 16 genes.

reaction | equation | compartment | EC | gene rule | PMID
r_0218: aspartate transaminase | 2-oxoglutarate + L-aspartate <-> L-glutamate + oxaloacetate | cytoplasm | - | AAT2 | -
r_0674: L-alanine transaminase | 2-oxoglutarate + L-alanine <-> L-glutamate + pyruvate | cytoplasm | - | ALT1 | -
r_4336: Monoamide of a dicarboxylic acid amidohydrolase | H2O + 2-Oxoglutaramate <-> 2-oxoglutarate + ammonium | cytoplasm | - | NIT3 | -
r_0068: 4-aminobutyrate transaminase | 2-oxoglutarate + gamma-aminobutyrate -> L-glutamate + succinic semialdehyde | cytoplasm | - | UGA1 | -
r_0216: aspartate transaminase | 2-oxoglutarate + L-aspartate <-> L-glutamate + oxaloacetate | cytoplasm | - | AAT2 | -
r_0469: glutamate decarboxylase | H+ + L-glutamate -> CO2 + gamma-aminobutyrate | cytoplasm | - | GAD1 | -
r_0470: glutamate dehydrogenase (NAD) | H2O + L-glutamate + NAD -> 2-oxoglutarate + ammonium + H+ + NADH | cytoplasm | - | GDH2 | -
r_0471: glutamate dehydrogenase (NADP) | 2-oxoglutarate + ammonium + H+ + NADPH -> H2O + L-glutamate + NADP(+) | cytoplasm | - | GDH3 or GDH1 | -
r_0476: glutamine synthetase | ammonium + ATP + L-glutamate -> ADP + H+ + L-glutamine + phosphate | cytoplasm | - | GLN1 | -
r_0211: asparagine synthase (glutamine-hydrolysing) | ATP + H2O + L-aspartate + L-glutamine -> AMP + diphosphate + H+ + L-asparagine + L-glutamate | cytoplasm | - | ASN2 or ASN1 | -
r_0679: L-asparaginase | H2O + L-asparagine -> ammonium + L-aspartate | cytoplasm | - | ASP1 | -
r_0472: glutamate synthase (NADH2) | 2-oxoglutarate + H+ + L-glutamine + NADH -> 2 L-glutamate + NAD | cytoplasm | - | GLT1 | -
r_0477: glutamine-fructose-6-phosphate transaminase | D-fructose 6-phosphate + L-glutamine -> alpha-D-glucosamine 6-phosphate + L-glutamate | cytoplasm | - | YMR084W or GFA1 | -
r_1023: succinate-semialdehyde dehydrogenase (NADP) | H2O + NADP(+) + succinic semialdehyde -> 2 H+ + NADPH + succinate | cytoplasm | - | UGA2 | -

Genes: UGA1, ASN2, ASN1, AAT2, GAD1, GDH2, GDH3, GDH1, GLT1, GLN1, YMR084W, GFA1, ALT1, ASP1, UGA2, NIT3